A KEGG organism pathway
Organism: Methanothermobacter sp. THM-2 (Prokaryotes > Archaea > Methanobacteriota > Methanothermobacter)
Genes are placed on KEGG's reference pathway by orthology. The organism may not use every step.
Only part of this genome's gene assignments is listed here.

Reaction sequence 1
1. Pyruvate => (S)-2-Acetolactate. (S)-2-Acetolactate + CO2 <=> 2 Pyruvate (R00226, EC 2.2.1.6). Catalysed by acetolactate synthase I/II/III large subunit: FZP68_01805, FZP68_05650; acetolactate synthase I/III small subunit: ilvN (FZP68_01810).
2. (S)-2-Acetolactate <=> 3-Hydroxy-3-methyl-2-oxobutanoic acid (R05071, EC 1.1.1.86). Catalysed by ketol-acid reductoisomerase: ilvC (FZP68_01815).
3. 3-Hydroxy-3-methyl-2-oxobutanoic acid <=> (R)-2,3-Dihydroxy-3-methylbutanoate. (R)-2,3-Dihydroxy-3-methylbutanoate + NADP+ <=> 3-Hydroxy-3-methyl-2-oxobutanoic acid + NADPH + H+ (R04440, EC 1.1.1.86). Catalysed by ketol-acid reductoisomerase: ilvC.
* Alternative to steps 2-3: (S)-2-Acetolactate => (R)-2,3-Dihydroxy-3-methylbutanoate. (R)-2,3-Dihydroxy-3-methylbutanoate + NADP+ <=> (S)-2-Acetolactate + NADPH + H+ (R04439, EC 1.1.1.86). Catalysed by ketol-acid reductoisomerase: ilvC.
4. (R)-2,3-Dihydroxy-3-methylbutanoate => 3-Methyl-2-oxobutanoic acid. (R)-2,3-Dihydroxy-3-methylbutanoate <=> 3-Methyl-2-oxobutanoic acid + H2O (R04441, EC 4.2.1.9). Catalysed by dihydroxy-acid dehydratase: ilvD (FZP68_01780).
5. 3-Methyl-2-oxobutanoic acid => L-Valine. L-Valine + 2-Oxoglutarate <=> 3-Methyl-2-oxobutanoic acid + L-Glutamate (R01214, EC 2.6.1.42). Catalysed by branched-chain amino acid aminotransferase: ilvE (FZP68_01875).
6. New starting compound: 2-Oxobutanoate => (S)-2-Aceto-2-hydroxybutanoate. Pyruvate + 2-Oxobutanoate <=> (S)-2-Aceto-2-hydroxybutanoate + CO2 (R08648, EC 2.2.1.6). Catalysed by acetolactate synthase I/II/III large subunit: FZP68_01805, FZP68_05650; acetolactate synthase I/III small subunit: ilvN.
7. (S)-2-Aceto-2-hydroxybutanoate <=> (R)-3-Hydroxy-3-methyl-2-oxopentanoate (R05069, EC 1.1.1.86). Catalysed by ketol-acid reductoisomerase: ilvC.
8. (R)-3-Hydroxy-3-methyl-2-oxopentanoate <=> (R)-2,3-Dihydroxy-3-methylpentanoate. (R)-2,3-Dihydroxy-3-methylpentanoate + NADP+ <=> (R)-3-Hydroxy-3-methyl-2-oxopentanoate + NADPH + H+ (R05068, EC 1.1.1.86). Catalysed by ketol-acid reductoisomerase: ilvC.
9. (R)-2,3-Dihydroxy-3-methylpentanoate => (S)-3-Methyl-2-oxopentanoic acid. (R)-2,3-Dihydroxy-3-methylpentanoate <=> (S)-3-Methyl-2-oxopentanoic acid + H2O (R05070, EC 4.2.1.9). Catalysed by dihydroxy-acid dehydratase: ilvD.
10. (S)-3-Methyl-2-oxopentanoic acid => L-Isoleucine. L-Isoleucine + 2-Oxoglutarate <=> (S)-3-Methyl-2-oxopentanoic acid + L-Glutamate (R02199, EC 2.6.1.42). Catalysed by branched-chain amino acid aminotransferase: ilvE.

Reaction sequence 2
1. Pyruvate => (R)-2-Methylmalate. Acetyl-CoA + Pyruvate + H2O <=> (R)-2-Methylmalate + CoA (R07399, EC 2.3.3.21). Catalysed by (R)-citramalate synthase: FZP68_01000.
2. (R)-2-Methylmalate => 2-Methylmaleate. (R)-2-Methylmalate <=> 2-Methylmaleate + H2O (R03896, EC 4.2.1.35). Catalysed by 3-isopropylmalate/(R)-2-methylmalate dehydratase large subunit: FZP68_02080.
3. 2-Methylmaleate => D-erythro-3-Methylmalate. 2-Methylmaleate + H2O <=> D-erythro-3-Methylmalate (R03898, EC 4.2.1.35). Catalysed by 3-isopropylmalate/(R)-2-methylmalate dehydratase large subunit: FZP68_02080.
4. D-erythro-3-Methylmalate => 2-Oxobutanoate. 2-Oxobutanoate + CO2 + NADH + H+ <=> D-erythro-3-Methylmalate + NAD+ (R00994, EC 1.1.1.85). Catalysed by 3-isopropylmalate dehydrogenase: FZP68_02070.

Further reactions
* alpha-Isopropylmalate <=> 2-Isopropylmaleate. alpha-Isopropylmalate <=> 2-Isopropylmaleate + H2O (R03968, EC 4.2.1.33). Catalysed by 3-isopropylmalate/(R)-2-methylmalate dehydratase large subunit: FZP68_02080.
* (2R,3S)-3-Isopropylmalate <=> 2-Isopropylmaleate. (2R,3S)-3-Isopropylmalate <=> 2-Isopropylmaleate + H2O (R04001, EC 4.2.1.33). Catalysed by 3-isopropylmalate/(R)-2-methylmalate dehydratase large subunit: FZP68_02080.
* (2R,3S)-3-Isopropylmalate <=> (2S)-2-Isopropyl-3-oxosuccinate. (2R,3S)-3-Isopropylmalate + NAD+ <=> (2S)-2-Isopropyl-3-oxosuccinate + NADH + H+ (R04426, EC 1.1.1.85). Catalysed by 3-isopropylmalate dehydrogenase: FZP68_02070.
* L-Leucine <=> 4-Methyl-2-oxopentanoate. L-Leucine + 2-Oxoglutarate <=> 4-Methyl-2-oxopentanoate + L-Glutamate (R01090, EC 2.6.1.42). Catalysed by branched-chain amino acid aminotransferase: ilvE.

The pathway described above: Valine, leucine and isoleucine biosynthesis - Methanothermobacter sp. THM-2
KEGG pathway metj00290
Class: Metabolism > Amino acid metabolism

Modules complete in this genome
* Valine/isoleucine biosynthesis, pyruvate => valine / 2-oxobutanoate => isoleucine (M00019)
